One subsystem of Staphylococcus aureus subsp. aureus USA300_TCH1516_GCF_000017085.1.seed (wupeng1998/PEAR), a genome-scale metabolic model of Staphylococcus aureus subsp. aureus USA300: 9 reactions and 7 genes.
The model file names no subsystems; reactions are grouped by the subsystem or pathway that their identifiers have in BiGG, VMH, KEGG or MetaCyc, so a group may be only a fragment of its pathway.

- NADP + 5-Methyltetrahydrofolate <-> NADPH + H+ + 5-10-Methylenetetrahydrofolate in the cytosol. 5-methyltetrahydrofolate:NADP+ oxidoreductase (EC 1.5.1.20), encoded by WP_000077318.1.
- NADP + 5-10-Methylenetetrahydrofolate <-> NADPH + 5-10-Methenyltetrahydrofolate in the cytosol. 5,10-methylenetetrahydrofolate:NADP+ oxidoreductase (EC 1.5.1.5), encoded by WP_000225837.1.
- H2O + 5-10-Methenyltetrahydrofolate <-> H+ + 10-Formyltetrahydrofolate in the cytosol. 5,10-Methenyltetrahydrofolate 5-hydrolase(decyclizing) (EC 3.5.4.9), encoded by WP_000225837.1.
- 2 H+ + Tetrahydrofolate + N-Formyl-GAR <-> H2O + 5-10-Methenyltetrahydrofolate + GAR in the cytosol. rxn03005 (EC 2.1.2.2), encoded by WP_000238664.1.
- H2O + 5-10-Methenyltetrahydrofolate <-> H+ + 5-Formyltetrahydrofolate in the cytosol. S-Aminomethyldihydrolipoylprotein:(6S)-tetrahydrofolate aminomethyltransferase (ammonia-forming) (EC 2.1.2.10), encoded by WP_000120500.1.
- ATP + 5-Formyltetrahydrofolate -> ADP + Phosphate + 5-10-Methenyltetrahydrofolate in the cytosol. 5-Formyltetrahydrofolate cyclo-ligase (ADP-forming) (EC 6.3.3.2), encoded by WP_000164545.1.
- ATP + Formate + Tetrahydrofolate -> ADP + Phosphate + 10-Formyltetrahydrofolate in the cytosol. Formate:tetrahydrofolate ligase (ADP-forming) (EC 6.3.4.3), encoded by WP_000149404.1.
- NADP + Tetrahydrofolate <-> NADPH + H+ + Dihydrofolate in the cytosol. 5,6,7,8-Tetrahydrofolate:NADP+ oxidoreductase (EC 1.5.1.3), encoded by WP_000175746.1.
- NADP + Dihydrofolate <-> NADPH + H+ + Folate in the cytosol. Dihydrofolate:NADP+ oxidoreductase (EC 1.5.1.3), encoded by WP_000175746.1.

Genes: WP_000077318.1, WP_000225837.1, WP_000164545.1, WP_000149404.1, WP_000238664.1, WP_000120500.1, WP_000175746.1

Subsystem: One carbon pool by folate